D-Alanine metabolism in [Clostridium] asparagiforme DSM 15981
Subsystem of 518636.100 (emmamglass/ProbioticsAndWomensHealth), a genome-scale metabolic model of [Clostridium] asparagiforme DSM 15981. It holds 3 reactions and 4 genes.
The model file names no subsystems; reactions are grouped by the subsystem or pathway that their identifiers have in BiGG, VMH, KEGG or MetaCyc, so a group may be only a fragment of its pathway.
Identifiers like lacy:A4V08_34320 are KEGG genes, often of other species, which seem to stand in for this genome's matching genes.

- L-Alanine <=> D-Alanine in the cytosol. ALAR (EC 5.1.1.1), encoded by lacy:A4V08_34320 or rrs:RoseRS_2559.
- 2 D-Alanine + ATP => ADP + Phosphate + H+ + Ala-Ala in the cytosol. ALAALAr (EC 6.3.2.4), encoded by lacy:A4V08_12410.
- 2-Oxoglutarate + D-Alanine <=> Pyruvate + D-Glutamate in the cytosol. D-Alanine Aminotransferase (EC 2.6.1.21), encoded by cbol:CGC65_21990.